Miscellaneous in Escherichia coli EC4013
Subsystem of AGORA2 Escherichia coli EC4013, a genome-scale metabolic model of Escherichia coli EC4013, version 2.01. It holds 16 reactions and 31 genes.

1. ADP:alpha-D-aldose-1-phosphate adenylyltransferase (AAPAT)
   ADP + beta-L-Aldose 1-phosphate <=> ADP-aldose + phosphate  (cytosol)
   Genes: WP_001090366.1

2. Amide hydrolase (AMDH)
   Amide + H2O <=> R total + Ammonium  (cytosol)
   Genes: WP_001301638.1 or ECEC4013_RS01310

3. cyclic 2,3-diphosphoglycerate synthase (CSDPGS)
   2,3-bisphosphonato-D-glycerate(5-) + ATP + H+ <=> ADP + Cyclic 2,3-bisphospho-D-glycerate + phosphate  (cytosol)
   Genes: ECEC4013_RS07595 or WP_001219242.1

4. D-Glyceraldehyde 3-phosphate phosphatase (GLYALDPP)
   L-arginine + Glyceraldehyde 3-phosphate <=> H+ + L-N2-(2-Carboxyethyl)arginine + phosphate  (cytosol)
   Genes: ECEC4013_RS05365 or WP_000357265.1

5. Carboxylic Acid Dissociation (H2CO3D), EC 4.2.1.1
   CO2 + H2O <=> H+ + Bicarbonate  (cytosol)
   Genes: (ECEC4013_RS21730 or WP_000658652.1 or ECEC4013_RS22910) or WP_000651595.1

6. Peptidylproline Cis-Trans-Isomerase (HMR_9492), EC 5.2.1.8
   Peptidylproline-(Omega=0) <=> Peptidylproline-(Omega=180)  (cytosol)
   Genes: WP_000861334.1

7. Aminoacyl-tRNA Aminoacylhydrolase (HMR_9522), EC 3.1.1.29
   N-Substituted-Aminoacyl-tRNA + H2O => N-Substituted-Amino-Acid + tRNA  (cytosol)
   Genes: ECEC4013_RS01990

8. S-Adenosyl-L-Methionine:2- (3-Carboxy-3-Aminopropyl)-L-Histidine Methyltransferase (HMR_9549), EC 2.1.1.98
   Peptide-2-[3-Carboxy-3-(Methylammonio)Propyl]-L-Histidine + S-Adenosyl-L-homocysteine + H+ <=> Peptide-2-(3-Carboxy-3-Aminopropyl)-L-Histidine + S-Adenosyl-L-methionine  (cytosol)
   Genes: WP_000068725.1 or WP_000838077.1 or ECEC4013_RS17815

9. alcohol:NAD+ oxidoreductase (OHNADOR)
   2-Hydroxymethylnaphthalene + NAD+ <=> 2-Naphthaldehyde + H+ + NADH  (cytosol)
   Genes: ECEC4013_RS03410 or ECEC4013_RS21790 or ECEC4013_RS15900 or ECEC4013_RS14490 or ECEC4013_RS24085

10. alcohol:NAD+ oxidoreductase (OHOR)
   1-Hydroxymethylnaphthalene + NAD+ <=> 1-Naphthaldehyde + H+ + NADH  (cytosol)
   Genes: ECEC4013_RS03410 or ECEC4013_RS15900 or ECEC4013_RS21790 or ECEC4013_RS14490 or ECEC4013_RS24085

11. Orthophosphoric-monoester phosphohydrolase (alkaline optimum) (OPMEPH)
   H2O + Phosphate monoester <=> H+ + alcohol + phosphate  (cytosol)
   Genes: WP_000114286.1 or WP_000985542.1

12. NAD+:peptide-diphthamide N-(ADP-D-ribosyl)transferase (PDT)
   NAD+ + Peptide diphthamide <=> H+ + Nicotinamide + Peptide N-(ADP-D-ribosyl)diphthamide  (cytosol)
   Genes: ECEC4013_RS23605 or WP_000477811.1

13. primary_alcohol:NAD+ oxidoreductase (POHNADOR)
   Primary alcohol + NAD+ <=> Aldehyde + H+ + NADH  (cytosol)
   Genes: ECEC4013_RS14490 or ECEC4013_RS24085 or ECEC4013_RS21790 or ECEC4013_RS03410 or ECEC4013_RS15900

14. [Acetyl-CoA carboxylase] phosphate phosphohydrolase (PPH)
   [Acetyl-CoA carboxylase] phosphate + H2O <=> [Acetyl-CoA carboxylase] + H+ + phosphate  (cytosol)
   Genes: WP_000057871.1 or WP_000482901.1

15. Peroxidase (Multiple Substrates) (PRDX), EC 1.11.1.21, 1.11.1.6, 1.11.1.7
   Hydrogen peroxide + methanol => formaldehyde + 2 H2O  (cytosol)
   Genes: (WP_000488340.1 or ECEC4013_RS13065 or ECEC4013_RS22190 or ECEC4013_RS01380) or (ECEC4013_RS22190 or ECEC4013_RS01380)

16. Secondary_alcohol:NAD+ oxidoreductase (SOHOR)
   Secondary alcohol + NAD+ <=> H+ + Ketone + NADH  (cytosol)
   Genes: ECEC4013_RS15900 or ECEC4013_RS03410 or ECEC4013_RS21790 or ECEC4013_RS14490 or ECEC4013_RS24085

Genes: WP_001090366.1, WP_001301638.1, ECEC4013_RS01310, ECEC4013_RS07595, WP_001219242.1, ECEC4013_RS05365, WP_000357265.1, ECEC4013_RS21730, WP_000658652.1, ECEC4013_RS22910, WP_000651595.1, WP_000861334.1, ECEC4013_RS01990, WP_000068725.1, WP_000838077.1, ECEC4013_RS17815, ECEC4013_RS03410, ECEC4013_RS21790, ECEC4013_RS15900, ECEC4013_RS14490, ECEC4013_RS24085, WP_000114286.1, WP_000985542.1, ECEC4013_RS23605, WP_000477811.1, WP_000057871.1, WP_000482901.1, WP_000488340.1, ECEC4013_RS13065, ECEC4013_RS22190, ECEC4013_RS01380